Terpenoid backbone biosynthesis in Lactobacillus rhamnosus LMS2-1
Subsystem of AGORA 1.03 Lactobacillus rhamnosus LMS2-1, a genome-scale metabolic model of Lactobacillus rhamnosus LMS2-1. It holds 4 reactions and 4 genes.

reaction | equation | compartment | EC | gene rule | PMID
CDPMEK: 4-(cytidine 5-diphospho)-2-C-methyl-D-erythritol kinase | 4-(cytidine 5-diphospho)-2-C-methyl-D-erythritol + ATP => 2-phospho-4-(cytidine 5-diphospho)-2-C-methyl-D-erythritol + ADP + H+ | cytosol | 2.7.1.148 | 525361.3.peg.1271 | -
GGTT: geranylgeranyltranstransferase | 2-trans,6-trans,10-trans-geranylgeranyl diphosphate(3-) + Isopentenyl diphosphate => all-trans-Pentaprenyl diphosphate + Diphosphate | cytosol | 2.5.1.81 | (525361.3.peg.2699 and 525361.3.peg.2700) or 525361.3.peg.2817 | -
PPTT: trans-pentaprenyltranstransferase | Isopentenyl diphosphate + all-trans-Pentaprenyl diphosphate => all-trans-Hexaprenyl diphosphate + Diphosphate | cytosol | 2.5.1.- | (525361.3.peg.2699 and 525361.3.peg.2700) or 525361.3.peg.2817 | -
HEXTT: trans-hexaprenyltranstransferase | all-trans-Hexaprenyl diphosphate + Isopentenyl diphosphate => all-trans-Heptaprenyl diphosphate + Diphosphate | cytosol | 2.5.1.- | 525361.3.peg.2699 and 525361.3.peg.2700 and 525361.3.peg.2817 | -